Path2Models BMID000000141768: Nicotinate and nicotinamide metabolism
Organism: Prevotella melaninogenica (strain ATCC 25845 / DSM 7089 / JCM 6325 / VPI 2381 / B282)
23 reactions and 21 genes.
The model assigns no subsystems; reactions are grouped by the KEGG pathway of their KEGG reaction, so a group may be only a fragment of its pathway. Arrows are two-way because the pipeline did not curate directions.

1. L-aspartate:oxygen oxidoreductase (MNXR55085_i), EC 1.4.3.16
   H(+) + hydrogen peroxide + Iminoaspartate ⇌ dioxygen + L-aspartate(1-)  (intracellular)
   Genes: nadB [HMPREF0659_A6950] or MetaCyc_GH7V_1943_MONOMER
   KEGG R00481

2. L-aspartate:NADP+ oxidoreductase (deaminating) (MNXR60407_i), EC 1.4.1.21
   H(+) + H(+) + Iminoaspartate + NADPH ⇌ L-aspartate(1-) + NADP(+)  (intracellular)
   Genes: nadB [HMPREF0659_A6950]
   KEGG R07407

3. L-aspartate:NAD+ oxidoreductase (deaminating) (MNXR55081_i), EC 1.4.1.21
   H(+) + H(+) + NADH(2-) + Iminoaspartate ⇌ L-aspartate(1-) + NAD(+)  (intracellular)
   Genes: nadB [HMPREF0659_A6950]
   KEGG R07410

4. Deamido-NAD+:L-glutamine amido-ligase (AMP-forming) (MNXR33034_i), EC 6.3.1.5, 6.3.5.1
   H2O + ATP + deamido-NAD(2-) + L-glutamine zwitterion ⇌ H(+) + diphosphate(3-) + AMP + NAD(+) + L-glutamate  (intracellular)
   Genes: HMPREF0659_RS09185 [HMPREF0659_A6821] or MetaCyc_GH7V_1814_MONOMER
   KEGG R00257

5. NAD+ phosphohydrolase (MNXR3745_i), EC 3.6.1.22, 3.6.1.9, 6.5.1.2
   H2O + NAD(+) ⇌ 2 H(+) + AMP + beta-nicotinamide D-ribonucleotide  (intracellular)
   Genes: nudC [HMPREF0659_A5588] or MetaCyc_GH7V_1623_MONOMER
   KEGG R00103

6. ATP:nicotinamide-nucleotide adenylyltransferase (MNXR3827_i), EC 2.7.7.1, 2.7.7.18
   H(+) + ATP + beta-nicotinamide D-ribonucleotide ⇌ diphosphate(3-) + NAD(+)  (intracellular)
   Genes: nadD [HMPREF0659_A5245]
   KEGG R00137

7. ATP:NAD+ 2'-phosphotransferase (MNXR3759_i), EC 2.7.1.23
   H(+) + NADP(+) + ADP ⇌ ATP + NAD(+)  (intracellular)
   Genes: HMPREF0659_RS00750 [HMPREF0659_A5148] or MetaCyc_GH7V_149_MONOMER
   KEGG R00104

8. deamido-NAD+:ammonia ligase (AMP-forming) (MNXR3769_i), EC 6.3.1.5, 6.3.5.1
   H(+) + diphosphate(3-) + AMP + NAD(+) ⇌ NH4(+) + ATP + deamido-NAD(2-)  (intracellular)
   Genes: HMPREF0659_RS09185 [HMPREF0659_A6821] or MetaCyc_GH7V_1814_MONOMER
   KEGG R00189

9. Deamino-NAD+ nucleotidohydrolase (MNXR1659_i), EC 3.6.1.22, 3.6.1.9
   H2O + deamido-NAD(2-) ⇌ 2 H(+) + AMP + nicotinate beta-D-ribonucleotide  (intracellular)
   Genes: nudC [HMPREF0659_A5588]
   KEGG R03004

10. Nicotinate-nucleotide:pyrophosphate phosphoribosyltransferase (carboxylating) (MNXR55770_i), EC 2.4.2.19
   2 H(+) + 5-phosphoribosyl diphosphate + quinolinate(2-) ⇌ diphosphate(3-) + CO(2) + nicotinate beta-D-ribonucleotide  (intracellular)
   Genes: nadC [HMPREF0659_A6948] or MetaCyc_GH7V_1941_MONOMER
   KEGG R03348

11. Nicotinate D-ribonucleotide phosphohydrolase (MNXR3870_i), EC 3.1.3.5
   nicotinate beta-D-ribonucleotide + H2O ⇌ beta-D-ribosylnicotinate + phosphate  (intracellular)
   Genes: HMPREF0659_RS02025 [HMPREF0659_A5395] or surE [HMPREF0659_A6072]
   KEGG R03346

12. Nicotinate D-ribonucleoside:orthophosphate ribosyltransferase (MNXR3856_i), EC 2.4.2.1
   H(+) + nicotinate + alpha-D-ribose 1-phosphate(2-) ⇌ beta-D-ribosylnicotinate + phosphate  (intracellular)
   Genes: HMPREF0659_RS04205 [HMPREF0659_A5845]
   KEGG R02295

13. ATP:nicotinamide-nucleotide adenylyltransferase (MNXR3836_i), EC 2.7.7.1, 2.7.7.18
   H(+) + nicotinate beta-D-ribonucleotide + ATP ⇌ diphosphate(3-) + deamido-NAD(2-)  (intracellular)
   Genes: nadD [HMPREF0659_A5245] or MetaCyc_GH7V_246_MONOMER
   KEGG R03005

14. Nicotinate D-ribonucleotide:diphosphate phosphoribosyltransferase (MNXR55749_i), EC 2.4.2.11
   H(+) + nicotinate + 5-phosphoribosyl diphosphate ⇌ diphosphate(3-) + nicotinate beta-D-ribonucleotide  (intracellular)
   Genes: pncB [HMPREF0659_A5768] or MetaCyc_GH7V_764_MONOMER
   KEGG R01724

15. Nicotinamide-D-ribonucleotide amidohydrolase (MNXR3828_i), EC 3.5.1.42
   H2O + beta-nicotinamide D-ribonucleotide ⇌ NH4(+) + nicotinate beta-D-ribonucleotide  (intracellular)
   KEGG R02322

16. Nicotinamide amidohydrolase (MNXR3835_i), EC 3.5.1.19
   H2O + nicotinamide ⇌ NH4(+) + nicotinate  (intracellular)
   Genes: HMPREF0659_RS02640 [HMPREF0659_A5518] or MetaCyc_GH7V_518_MONOMER
   KEGG R01268

17. NADPH:NAD+ oxidoreductase (MNXR3771_i), EC 1.6.1.1, 1.6.1.2
   NADPH + NAD(+) ⇌ NADH(2-) + NADP(+)  (intracellular)
   Genes: HMPREF0659_RS00750 [HMPREF0659_A5148]
   KEGG R00112

18. NADP+ 2'-phosphohydrolase (MNXR3767_i), EC 3.1.3.-
   H2O + NADP(+) ⇌ NAD(+) + phosphate  (intracellular)
   KEGG R00118

19. NAD nucleosidase, mitochondrial (MNXR3760_i), EC 3.2.2.5, 3.2.2.6, 3.5.1.-
   H2O + NAD(+) ⇌ H(+) + nicotinamide + ADP-D-ribose  (intracellular)
   KEGG R00102

20. N-Ribosylnicotinamide:orthophosphate ribosyltransferase (MNXR4360_i), EC 2.4.2.1
   H(+) + nicotinamide + alpha-D-ribose 1-phosphate(2-) ⇌ beta-nicotinamide D-riboside + phosphate  (intracellular)
   Genes: HMPREF0659_RS04205 [HMPREF0659_A5845]
   KEGG R02294

21. Nicotinamide ribonucleotide phosphohydrolase (MNXR15016_i), EC 3.1.3.5
   H2O + beta-nicotinamide D-ribonucleotide ⇌ beta-nicotinamide D-riboside + phosphate  (intracellular)
   Genes: HMPREF0659_RS02025 [HMPREF0659_A5395] or surE [HMPREF0659_A6072]
   KEGG R02323

22. Nicotinamide D-ribonucleotide phosphoribohydrolase (MNXR55768_i), EC 3.2.2.14
   H2O + beta-nicotinamide D-ribonucleotide ⇌ H(+) + nicotinamide + D-ribose 5-phosphate  (intracellular)
   KEGG R01270

23. glycerone phosphate:iminosuccinate alkyltransferase (cyclizing) (MNXR55871_i), EC 2.5.1.72
   Iminoaspartate + glycerone phosphate ⇌ 2 H2O + quinolinate(2-) + phosphate  (intracellular)
   Genes: nadA [HMPREF0659_A6949] or MetaCyc_GH7V_1942_MONOMER
   KEGG R04292

Genes: nudC, nadB, MetaCyc_GH7V_1943_MONOMER, nadA, MetaCyc_GH7V_1942_MONOMER, nadC, MetaCyc_GH7V_1941_MONOMER, HMPREF0659_RS02025, surE, HMPREF0659_RS04205, nadD, MetaCyc_GH7V_246_MONOMER, HMPREF0659_RS09185, MetaCyc_GH7V_1814_MONOMER, pncB, MetaCyc_GH7V_764_MONOMER, HMPREF0659_RS02640, MetaCyc_GH7V_518_MONOMER, MetaCyc_GH7V_1623_MONOMER, HMPREF0659_RS00750, MetaCyc_GH7V_149_MONOMER